AGORA2 Escherichia coli P0299438 4: Thiamine metabolism
Organism: Escherichia coli P0299438 4
14 reactions and 13 genes.

- 5-amino-1-(5-phospho-D-ribosyl)imidazole + H2O -> 4-Amino-5-hydroxymethyl-2-methylpyrimidine + glycolaldehyde + 0.5 O2 + phosphate in the cytosol. 4-amino-5-hydroxymethyl-2-methylpyrimidine synthetase, encoded by ECP02994384_RS22920.
- 4-Amino-5-hydroxymethyl-2-methylpyrimidine + ATP -> 4-Amino-2-methyl-5-phosphomethylpyrimidine + ADP + H+ in the cytosol. hydroxymethylpyrimidine kinase (ATP) (EC 2.7.1.49), encoded by ECP02994384_RS12415.
- 4-Amino-2-methyl-5-phosphomethylpyrimidine + ATP -> 2-Methyl-4-amino-5-hydroxymethylpyrimidine diphosphate + ADP in the cytosol. phosphomethylpyrimidine kinase (EC 2.7.4.7), encoded by 1116039.3.2457_18.peg.
- 2-Methyl-4-amino-5-hydroxymethylpyrimidine diphosphate + 4-Methyl-5-(2-phosphoethyl)-thiazole + H+ -> Diphosphate + Thiamin monophosphate in the cytosol. thiamine-phosphate diphosphorylase (EC 2.5.1.3), encoded by ECP02994384_RS22915.
- H2O + Thiamin monophosphate -> phosphate + Thiamin in the cytosol. Thiamin Phosphatase (EC 3.1.3.1, 3.1.3.100, 3.1.3.2), no gene assigned.
- ATP + Thiamin -> ADP + H+ + Thiamin monophosphate in the cytosol. thiamine kinase (EC 2.7.1.89), no gene assigned.
- ATP + Thiamin monophosphate -> ADP + Thiamine diphosphate in the cytosol. thiamine-phosphate kinase (EC 2.7.4.16), encoded by ECP02994384_RS02495.
- 2-Methyl-4-amino-5-hydroxymethylpyrimidine diphosphate + 4-Methyl-5-[2-(phosphonooxy)ethyl]-1,3-thiazole-2-carboxylate + 2 H+ <-> CO2 + Diphosphate + Thiamin monophosphate in the cytosol. Thiamine-phosphate diphosphorylase, encoded by 1116039.3.4547_5.peg.
- 5-amino-1-(5-phospho-D-ribosyl)imidazole + H2O + NAD+ -> 4-Amino-2-methyl-5-phosphomethylpyrimidine + 2 Formate + 3 H+ + NADH in the cytosol. 4-amino-2-methyl-5-phosphomethylpyrimidine synthetase, no gene assigned.
- 5-amino-1-(5-phospho-D-ribosyl)imidazole + S-Adenosyl-L-methionine -> 4-Amino-2-methyl-5-phosphomethylpyrimidine + carbon monoxide + 5-Deoxyadenosine + Formate + 2 H+ + L-methionine in the cytosol. 4-amino-2-methyl-5-phosphomethylpyrimidine synthetase, encoded by 1116039.3.4548_16.peg.
- 4-Methyl-5-(2-hydroxyethyl)-thiazole + ATP -> 4-Methyl-5-(2-phosphoethyl)-thiazole + ADP + H+ in the cytosol. hydroxyethylthiazole kinase (EC 2.7.1.50), encoded by ECP02994384_RS12420.
- Adenylyl-[ThiS protein] + S-sulfanylcysteine-[IscS protein] + NADPH <-> AMP + HS-[IscS protein] + NADP+ + Thiocarboxy-[ThiS protein] in the cytosol. tRNA uracil 4-sulfurtransferase, encoded by 1116039.3.496_15.peg.
- 1-deoxy-D-xylulose 5-phosphate + Iminoglycine + Thiocarboxy-[ThiS protein] <-> 2-[(2R,5Z)-2-Carboxy-4-methylthiazol-5(2H)-ylidene]ethyl phosphate + 2 H2O + H+ + [ThiS protein] in the cytosol. Thiazole synthase, encoded by 1116039.3.4544.peg.
- ATP + L-cysteine + 1-deoxy-D-xylulose 5-phosphate + L-tyrosine -> 4-Hydroxy-benzyl alcohol + 4-Methyl-5-(2-phosphoethyl)-thiazole + L-alanine + AMP + CO2 + H2O + H+ + Diphosphate in the cytosol. thiazole phosphate synthesis, encoded by ECP02994384_RS22905 and unknown gene and ECP02994384_RS22910 and unknown genes and ECP02994384_RS22900.

Genes: ECP02994384_RS22920, 1116039.3.4548_16.peg, 1116039.3.4544.peg, ECP02994384_RS12420, ECP02994384_RS12415, 1116039.3.2457_18.peg, 1116039.3.496_15.peg, ECP02994384_RS22905, ECP02994384_RS22910, ECP02994384_RS22900, ECP02994384_RS02495, ECP02994384_RS22915, 1116039.3.4547_5.peg